PWY-8275 in an organism or community that the file does not name
Subsystem of filtered-Reactions.tbl (DriesClose/Validation-PaRMMoSaHN), a genome-scale metabolic model of an organism or community that the file does not name. It holds 3 reactions and 3 genes.

1. pyruvate ferredoxin oxidoreductase, EC 1.2.7.1, 1.2.7.2
   H+ + CO2 + Acetyl-CoA + 2 Reducedferredoxin ⇌ Pyruvate + CoA + 2 Oxidizedferredoxin  (cytosol)
   Genes: EGBHEG_00510 or EGBHEG_09725 or EGBHEG_20805

2. PDH2, EC 1.2.7.1, 1.2.7.2
   2 H+ + Pyruvate + CoA + FMN → CO2 + Acetyl-CoA + FMNH2  (cytosol)
   Genes: EGBHEG_00510 or EGBHEG_09725 or EGBHEG_20805

3. 2-oxobutanoate:ferredoxin 2-oxidoreductase (CoA-propionylating), EC 1.2.7.1, 1.2.7.2
   CoA + 2-Oxobutyrate + 2 Oxidizedferredoxin → H+ + CO2 + Propionyl-CoA + 2 Reducedferredoxin  (cytosol)
   Genes: EGBHEG_00510 or EGBHEG_09725 or EGBHEG_20805